One subsystem of AGORA 1.03 Micromonospora aurantiaca ATCC 27029, a genome-scale metabolic model of Micromonospora aurantiaca ATCC 27029: 21 reactions and 18 genes.

1. L-aspartate oxidase, EC 1.4.3.16, 1.4.3.2
   L-aspartate(1-) + Water + O2 => Hydrogen peroxide + Ammonium + Oxaloacetate  (cytosol)
   Genes: g.2745.peg.5493

2. L-aspartate oxidase, EC 1.5.99
   L-aspartate(1-) + Fumarate => proton + Iminoaspartate + Succinate  (cytosol)

3. quinolinate synthase, EC 2.5.1.72
   Dihydroxyacetone phosphate + Iminoaspartate => 2 Water + hydrogenphosphate + quinolinate(2-)  (cytosol)
   Genes: 644283.3.peg.4330

4. Nicotinate-Nucleotide Diphosphorylase (Carboxylating), EC 2.4.2.19
   2 proton + 5-Phospho-alpha-D-ribose 1-diphosphate + quinolinate(2-) => carbon dioxide + Nicotinate D-ribonucleotide + Diphosphate  (cytosol)
   Genes: 644283.3.peg.2523

5. Nicotinate-Nucleotide Adenylyltransferase, EC 2.7.7.1, 2.7.7.18
   ATP + proton + Nicotinate D-ribonucleotide => Deamino-NAD+ + Diphosphate  (cytosol)
   Genes: 644283.3.peg.4108

6. NAD synthase (nh3), EC 6.3.1.5, 6.3.5.1
   ATP + Deamino-NAD+ + Ammonium => AMP + proton + Nicotinamide adenine dinucleotide + Diphosphate  (cytosol)
   Genes: 644283.3.peg.4390

7. NAD Synthase (Glutamine-Hydrolysing), EC 6.3.5.1
   ATP + Deamino-NAD+ + L-glutamine + Water => AMP + L-glutamate(1-) + proton + Nicotinamide adenine dinucleotide + Diphosphate  (cytosol)
   Genes: g.2745.peg.4978

8. Nicotinate-nucleotide dimethylbenzimidazole phosphoribosyltransferase, EC 2.4.2.21
   5,6-Dimethylbenzimidazole + Nicotinate D-ribonucleotide => N1-(5-Phospho-alpha-D-ribosyl)-5,6-dimethylbenzimidazole + proton + Nicotinate  (cytosol)
   Genes: g.2745.peg.4044 or g.2745.peg.4468

9. NAPRTase, EC 2.4.2.11
   proton + Nicotinate + 5-Phospho-alpha-D-ribose 1-diphosphate => Nicotinate D-ribonucleotide + Diphosphate  (cytosol)
   Genes: g.2745.peg.636

10. Nicotinate D-Ribonucleotide Phosphohydrolase, EC 3.1.3.-, 3.1.3.5
   Water + Nicotinate D-ribonucleotide => Nicotinate D-ribonucleoside + hydrogenphosphate  (cytosol)
   Genes: g.2745.peg.5240

11. nucleotide phosphatase, EC 2.4.2.1
   proton + Nicotinate + alpha-D-Ribose 1-phosphate <=> Nicotinate D-ribonucleoside + hydrogenphosphate  (cytosol)
   Genes: g.2745.peg.5475

12. L-aspartate oxidase, EC 1.4.3.16
   L-aspartate(1-) + O2 => Hydrogen peroxide + proton + Iminoaspartate  (cytosol)
   Genes: g.2745.peg.5493

13. L-aspartate oxidase
   L-aspartate(1-) + FMN => Reduced FMN + proton + Iminoaspartate  (cytosol)
   Genes: 644283.3.peg.2524

14. NAD Kinase, EC 2.7.1.23
   ATP + Nicotinamide adenine dinucleotide => ADP + proton + Nicotinamide adenine dinucleotide phosphate  (cytosol)
   Genes: g.2745.peg.1881 or g.2745.peg.1242

15. NAD kinase (dTTP), EC 2.7.1.23
   dTTP + Nicotinamide adenine dinucleotide => dTDP + proton + Nicotinamide adenine dinucleotide phosphate  (cytosol)
   Genes: g.2745.peg.1242 or g.2745.peg.1881

16. nicotinamide-nucleotide adenylyltransferase, EC 2.7.7.1, 2.7.7.18
   ATP + proton + NMN => Nicotinamide adenine dinucleotide + Diphosphate  (cytosol)
   Genes: g.2745.peg.4888

17. NMN phosphatase
   ADP + proton + NMN => ATP + N-Ribosylnicotinamide  (cytosol)
   Genes: g.2745.peg.195

18. Purine-Nucleoside Phosphorylase, EC 2.4.2, 2.4.2.1
   hydrogenphosphate + N-Ribosylnicotinamide <=> proton + Nicotinamide + alpha-D-Ribose 1-phosphate  (cytosol)
   Genes: g.2745.peg.5475

19. nicotinamidase, EC 3.5.1.19
   Water + Nicotinamide => Nicotinate + Ammonium  (cytosol)
   Genes: g.2745.peg.214

20. NAD(P) transhydrogenase (B-specific)
   Nicotinamide adenine dinucleotide + Nicotinamide adenine dinucleotide phosphate - reduced <=> Nicotinamide adenine dinucleotide - reduced + Nicotinamide adenine dinucleotide phosphate  (cytosol)
   Genes: g.2745.peg.2212

21. NAD(P) transhydrogenase, EC 1.6.1.1
   2 proton [extracellular space] + Nicotinamide adenine dinucleotide - reduced [cytosol] + Nicotinamide adenine dinucleotide phosphate [cytosol] => 2 proton [cytosol] + Nicotinamide adenine dinucleotide [cytosol] + Nicotinamide adenine dinucleotide phosphate - reduced [cytosol]
   Genes: g.2745.peg.2212

Genes: g.2745.peg.5493, 644283.3.peg.2524, g.2745.peg.1881, g.2745.peg.1242, 644283.3.peg.4390, g.2745.peg.4978, g.2745.peg.636, g.2745.peg.4888, g.2745.peg.195, g.2745.peg.214, 644283.3.peg.4108, g.2745.peg.4044, g.2745.peg.4468, 644283.3.peg.2523, g.2745.peg.5475, g.2745.peg.5240, 644283.3.peg.4330, g.2745.peg.2212

Subsystem: NAD metabolism